A KEGG organism pathway
Organism: Mycobacterium tuberculosis KZN 4207 (Prokaryotes > Bacteria > Actinomycetota > Mycobacterium) (part 2 of 3)
Genes are placed on KEGG's reference pathway by orthology. The organism may not use every step.

Reaction sequence 19:
Step 4: 1-(2-Carboxyphenylamino)-1-deoxy-D-ribulose 5-phosphate <=> Indoleglycerol phosphate. 1-(2-Carboxyphenylamino)-1-deoxy-D-ribulose 5-phosphate <=> Indoleglycerol phosphate + CO2 + H2O (R03508, EC 4.1.1.48). Catalysed by indole-3-glycerol phosphate synthase: TBSG_02395.
Step 5: Indoleglycerol phosphate <=> L-Tryptophan. L-Serine + Indoleglycerol phosphate <=> L-Tryptophan + D-Glyceraldehyde 3-phosphate + H2O (R02722, EC 4.2.1.20). Catalysed by tryptophan synthase alpha chain: TBSG_02393; tryptophan synthase beta chain: TBSG_02394.

Reaction sequence 20 (genes listed for only part of it):
Step 1: D-Glucose 1-phosphate <=> ADP-glucose. ATP + D-Glucose 1-phosphate <=> Diphosphate + ADP-glucose (R00948, EC 2.7.7.27). Catalysed by glucose-1-phosphate adenylyltransferase: TBSG_02783.
Step 2: ADP-glucose <=> Amylose. Reaction R02421. No gene is listed for this step.
Step 3: Amylose <=> Starch (R02110, EC 2.4.1.18). Catalysed by 1,4-alpha-glucan branching enzyme: TBSG_02666; 1,4-alpha-glucan branching enzyme: TBSG_00943.
Step 4: Starch <=> Maltodextrin. Starch + n H2O <=> (n+1) Maltodextrin (R11261, EC 3.2.1.68). Catalysed by isoamylase: TBSG_02426.
Step 5: Maltodextrin <=> 1-alpha-D-[(1->4)-alpha-D-Glucosyl](n-1)-alpha-D-glucopyranoside (R01824, EC 5.4.99.15). Catalysed by (1->4)-alpha-D-glucan 1-alpha-D-glucosylmutase: TBSG_02427.
Step 6: 1-alpha-D-[(1->4)-alpha-D-Glucosyl](n-1)-alpha-D-glucopyranoside <=> alpha,alpha-Trehalose. 1-alpha-D-[(1->4)-alpha-D-Glucosyl](n-1)-alpha-D-glucopyranoside + H2O <=> alpha,alpha-Trehalose + Maltodextrin (R11256, EC 3.2.1.141). Catalysed by maltooligosyltrehalose trehalohydrolase: TBSG_02428.

Reaction sequence 21:
Step 1: Chorismate <=> Prephenate (R01715, EC 5.4.99.5). Catalysed by chorismate mutase: TBSG_02120, TBSG_03061.
Step 2: Prephenate <=> Phenylpyruvate. Prephenate <=> Phenylpyruvate + H2O + CO2 (R01373, EC 4.2.1.51). Catalysed by prephenate dehydratase: TBSG_03908.
Step 3: Phenylpyruvate <=> L-Phenylalanine. L-Phenylalanine + 2-Oxoglutarate <=> Phenylpyruvate + L-Glutamate (R00694, EC 2.6.1.9). Catalysed by histidinol-phosphate aminotransferase: TBSG_01760, TBSG_02406, TBSG_03842.

Further reactions:
- Obtusifoliol <=> 4alpha-Methyl-5alpha-ergosta-8,14,24(28)-trien-3beta-ol. Obtusifoliol + 3 [Reduced NADPH---hemoprotein reductase] + 3 Oxygen <=> 4alpha-Methyl-5alpha-ergosta-8,14,24(28)-trien-3beta-ol + Formate + 3 [Oxidized NADPH---hemoprotein reductase] + 4 H2O (R05731, EC 1.14.14.154). Catalysed by sterol 14alpha-demethylase: TBSG_00783.
- Lanosterol <=> 4,4-Dimethyl-5alpha-cholesta-8,14,24-trien-3beta-ol. Lanosterol + 3 [Reduced NADPH---hemoprotein reductase] + 3 Oxygen <=> 4,4-Dimethyl-5alpha-cholesta-8,14,24-trien-3beta-ol + Formate + 3 [Oxidized NADPH---hemoprotein reductase] + 4 H2O (R05640, EC 1.14.14.154). Catalysed by sterol 14alpha-demethylase: TBSG_00783.
- 3-Oxo-OPC8-CoA <=> OPC6-CoA. OPC6-CoA + Acetyl-CoA <=> CoA + 3-Oxo-OPC8-CoA (R07891, EC 2.3.1.16). Catalysed by acetyl-CoA acyltransferase: TBSG_03612, TBSG_03622, TBSG_01193.
- 3-Oxo-OPC6-CoA <=> OPC4-CoA. OPC4-CoA + Acetyl-CoA <=> CoA + 3-Oxo-OPC6-CoA (R07895, EC 2.3.1.16). Catalysed by acetyl-CoA acyltransferase: TBSG_03612, TBSG_03622, TBSG_01193.
- 3-Oxo-OPC4-CoA <=> (+)-7-Isojasmonic acid CoA. (+)-7-Isojasmonic acid CoA + Acetyl-CoA <=> CoA + 3-Oxo-OPC4-CoA (R07899, EC 2.3.1.16). Catalysed by acetyl-CoA acyltransferase: TBSG_03612, TBSG_03622, TBSG_01193.
- Geranylgeranyl diphosphate <=> Prephytoene diphosphate. 2 Geranylgeranyl diphosphate <=> Diphosphate + Prephytoene diphosphate (R02065, EC 2.5.1.32). Catalysed by 15-cis-phytoene synthase: TBSG_03470.
- Prephytoene diphosphate <=> 15-cis-Phytoene. Prephytoene diphosphate <=> Diphosphate + 15-cis-Phytoene (R04218, EC 2.5.1.32). Catalysed by 15-cis-phytoene synthase: TBSG_03470.
- Acetyl-CoA <=> Acetoacetyl-CoA. 2 Acetyl-CoA <=> CoA + Acetoacetyl-CoA (R00238, EC 2.3.1.16, 2.3.1.9). Catalysed by acetyl-CoA C-acetyltransferase: TBSG_00248, TBSG_02138, TBSG_02669, TBSG_02929, TBSG_03095, TBSG_03151, TBSG_03589, TBSG_03612, TBSG_03622; acetyl-CoA acyltransferase: TBSG_03612, TBSG_03622, TBSG_01193.
- 2-Phosphoglycolate <=> Glycolate. 2-Phosphoglycolate + H2O <=> Glycolate + Orthophosphate (R01334, EC 3.1.3.18). Catalysed by phosphoglycolate phosphatase: TBSG_01757.
- Glycolate + Oxygen <=> Glyoxylate + Hydrogen peroxide (R00475, EC 1.1.3.15). Catalysed by glycolate dehydrogenase FAD-linked subunit: TBSG_01714, TBSG_02738.
- Glycine <=> L-Serine. 5,10-Methylenetetrahydrofolate + Glycine + H2O <=> Tetrahydrofolate + L-Serine (R00945, EC 2.1.2.1). Catalysed by glycine hydroxymethyltransferase: TBSG_00070, TBSG_02907.
- Glycine <=> Ammonia. Glycine + Tetrahydrofolate + NAD+ <=> 5,10-Methylenetetrahydrofolate + Ammonia + CO2 + NADH + H+ (R01221, EC 1.4.1.27). Catalysed by glycine cleavage system P protein (glycine dehydrogenase): TBSG_02174; dihydrolipoyl dehydrogenase: TBSG_00469; glycine cleavage system T protein (aminomethyltransferase): TBSG_01781; glycine cleavage system H protein: TBSG_02179.
- Chorismate <=> 4-Hydroxybenzoate. 4-Hydroxybenzoate + Pyruvate <=> Chorismate (R01302, EC 4.1.3.40). Catalysed by chorismate lyase: TBSG_01030.
- 2-Methoxy-6-all-trans-polyprenyl-1,4-benzoquinol <=> 5-Methoxy-2-methyl-3-(all-trans-polyprenyl)benzene-1,4-diol. S-Adenosyl-L-methionine + 2-Methoxy-6-all-trans-polyprenyl-1,4-benzoquinol <=> S-Adenosyl-L-homocysteine + 5-Methoxy-2-methyl-3-(all-trans-polyprenyl)benzene-1,4-diol (R09737, EC 2.1.1.201). Catalysed by demethylmenaquinone methyltransferase / 2-methoxy-6-polyprenyl-1,4-benzoquinol methylase: TBSG_00569.
- D-Fructose 6-phosphate <=> D-Mannose 6-phosphate. D-Mannose 6-phosphate <=> D-Fructose 6-phosphate (R00772, EC 5.3.1.8). Catalysed by mannose-6-phosphate isomerase: TBSG_03326.
- D-Mannose 6-phosphate <=> D-Mannose 1-phosphate (R01818, EC 5.4.2.8). Catalysed by phosphomannomutase: TBSG_03328, TBSG_03379.
- D-Mannose 1-phosphate <=> GDP-mannose. GTP + D-Mannose 1-phosphate <=> Diphosphate + GDP-mannose (R00885, EC 2.7.7.13). Catalysed by mannose-1-phosphate guanylyltransferase: TBSG_03335.
- Anthraniloyl-CoA <=> 2-Methylquinolin-4-ol. Anthraniloyl-CoA + 2 Malonyl-CoA <=> 2-Methylquinolin-4-ol + 3 CO2 + 3 CoA (R12049, EC 2.3.1.-). Catalysed by acyl carrier protein: TBSG_01746, TBSG_02648.
- Indoleglycerol phosphate <=> Indole. Indoleglycerol phosphate <=> Indole + D-Glyceraldehyde 3-phosphate (R02340, EC 4.2.1.20). Catalysed by tryptophan synthase alpha chain: TBSG_02393; tryptophan synthase beta chain: TBSG_02394.
- L-Methionine <=> S-Adenosyl-L-methionine. Orthophosphate + Diphosphate + S-Adenosyl-L-methionine <=> ATP + L-Methionine + H2O (R00177, EC 2.5.1.6). Catalysed by S-adenosylmethionine synthetase: TBSG_02601.
- L-4-Hydroxyphenylglycine + L-Arginine + L-Serine <=> Nocardicin G. 5 ATP + 3 L-4-Hydroxyphenylglycine + L-Arginine + L-Serine + H2O <=> 5 AMP + 5 Diphosphate + Nocardicin G + L-4-Hydroxyphenylglycyl-L-arginine (R10880). Catalysed by MbtH protein: TBSG_01608.
- Fe-coproporphyrin III <=> Heme. Fe-coproporphyrin III + 2 Hydrogen peroxide <=> Heme + 2 CO2 + 4 H2O (R11522, EC 1.3.98.5). Catalysed by hydrogen peroxide-dependent heme synthase: TBSG_01308.
- L-Arogenate <=> L-Phenylalanine. L-Arogenate <=> L-Phenylalanine + H2O + CO2 (R00691, EC 4.2.1.51). Catalysed by prephenate dehydratase: TBSG_03908.
- Lanosterol <=> 4,4-Dimethyl-5alpha-cholesta-8,14,24-trien-3beta-ol. Lanosterol + 6 Reduced ferredoxin + 6 H+ + 3 Oxygen <=> 4,4-Dimethyl-5alpha-cholesta-8,14,24-trien-3beta-ol + Formate + 6 Oxidized ferredoxin + 4 H2O (R12323, EC 1.14.15.36). Catalysed by sterol 14alpha-demethylase: TBSG_00783.
- Acyl-carrier protein + Malonyl-CoA <=> Malonyl-[acyl-carrier protein]. Malonyl-CoA + Acyl-carrier protein <=> CoA + Malonyl-[acyl-carrier protein] (R01626, EC 2.3.1.39). Catalysed by [acyl-carrier-protein] S-malonyltransferase: TBSG_00664, TBSG_01747.
- Links Long-chain acyl-[acyl-carrier protein] + Malonyl-[acyl-carrier protein] and Acyl-carrier protein + Long-chain 3-oxoacyl-[acyl-carrier protein]. Long-chain acyl-[acyl-carrier protein] + Malonyl-[acyl-carrier protein] <=> Long-chain 3-oxoacyl-[acyl-carrier protein] + CO2 + Acyl-carrier protein (R13258, EC 2.3.1.293). Catalysed by meromycolic acid 3-oxoacyl-[acyl-carrier protein] synthase I: TBSG_01745.
- Links Very-long-chain acyl-[acyl-carrier protein] + Malonyl-[acyl-carrier protein] and Acyl-carrier protein + Very-long-chain 3-oxoacyl-[acyl-carrier protein]. Very-long-chain acyl-[acyl-carrier protein] + Malonyl-[acyl-carrier protein] <=> Very-long-chain 3-oxoacyl-[acyl-carrier protein] + CO2 + Acyl-carrier protein (R13262, EC 2.3.1.293). Catalysed by meromycolic acid 3-oxoacyl-[acyl-carrier protein] synthase I: TBSG_01745.
- Ultra-long-chain mono-unsaturated acyl-[acyl-carrier protein] + Malonyl-[acyl-carrier protein] <=> Ultra-long-chain mono-unsaturated 3-oxo-fatty acyl-[acyl-carrier protein]. Ultra-long-chain mono-unsaturated acyl-[acyl-carrier protein] + Malonyl-[acyl-carrier protein] <=> Ultra-long-chain mono-unsaturated 3-oxo-fatty acyl-[acyl-carrier protein] + CO2 + Acyl-carrier protein (R13266, EC 2.3.1.293). Catalysed by meromycolic acid 3-oxoacyl-[acyl-carrier protein] synthase I: TBSG_01745.
- Ultra-long-chain mono-unsaturated 3-oxo-fatty acyl-[acyl-carrier protein] <=> Ultra-long-chain mono-unsaturated (3R)-3-hydroxyacyl-[acyl-carrier protein]. Ultra-long-chain mono-unsaturated (3R)-3-hydroxyacyl-[acyl-carrier protein] + NADP+ <=> Ultra-long-chain mono-unsaturated 3-oxo-fatty acyl-[acyl-carrier protein] + NADPH + H+ (R13267, EC 1.1.1.-). Catalysed by meromycolic acid 3-oxoacyl-[acyl-carrier protein] reductase: TBSG_02509.
- Ultra-long-chain mono-unsaturated (3R)-3-hydroxyacyl-[acyl-carrier protein] <=> Ultra-long-chain mono-unsaturated trans-2-enoyl-[acyl-carrier protein]. Ultra-long-chain mono-unsaturated (3R)-3-hydroxyacyl-[acyl-carrier protein] <=> Ultra-long-chain mono-unsaturated trans-2-enoyl-[acyl-carrier protein] + H2O (R13268, EC 4.2.1.-). Catalysed by meromycolic acid (3R)-3-hydroxyacyl-[acyl-carrier protein] dehydratase HadA: TBSG_00650; meromycolic acid (3R)-3-hydroxyacyl-[acyl-carrier protein] dehydratase HadB: TBSG_00651.
- Ultra-long-chain mono-unsaturated trans-2-enoyl-[acyl-carrier protein] <=> Ultra-long-chain mono-unsaturated acyl-[acyl-carrier protein]. Ultra-long-chain mono-unsaturated acyl-[acyl-carrier protein] + NAD+ <=> Ultra-long-chain mono-unsaturated trans-2-enoyl-[acyl-carrier protein] + NADH + H+ (R13269, EC 1.3.1.118). Catalysed by meromycolic acid enoyl-[acyl-carrier protein] reductase: TBSG_02508.
- Ultra-long-chain di-unsaturated acyl-[acyl-carrier protein] + Malonyl-[acyl-carrier protein] <=> Ultra-long-chain di-unsaturated 3-oxo-fatty acyl-[acyl-carrier protein]. Ultra-long-chain di-unsaturated acyl-[acyl-carrier protein] + Malonyl-[acyl-carrier protein] <=> Ultra-long-chain di-unsaturated 3-oxo-fatty acyl-[acyl-carrier protein] + CO2 + Acyl-carrier protein (R13270, EC 2.3.1.294). Catalysed by meromycolic acid 3-oxoacyl-[acyl-carrier protein] synthase II: TBSG_01744.
- Ultra-long-chain di-unsaturated 3-oxo-fatty acyl-[acyl-carrier protein] <=> Ultra-long-chain di-unsaturated (3R)-3-hydroxyacyl-[acyl-carrier protein]. Ultra-long-chain di-unsaturated (3R)-3-hydroxyacyl-[acyl-carrier protein] + NADP+ <=> Ultra-long-chain di-unsaturated 3-oxo-fatty acyl-[acyl-carrier protein] + NADPH + H+ (R13271, EC 1.1.1.-). Catalysed by meromycolic acid 3-oxoacyl-[acyl-carrier protein] reductase: TBSG_02509.
- Ultra-long-chain di-unsaturated (3R)-3-hydroxyacyl-[acyl-carrier protein] <=> Ultra-long-chain di-unsaturated trans-2-enoyl-[acyl-carrier protein]. Ultra-long-chain di-unsaturated (3R)-3-hydroxyacyl-[acyl-carrier protein] <=> Ultra-long-chain di-unsaturated trans-2-enoyl-[acyl-carrier protein] + H2O (R13272, EC 4.2.1.-). Catalysed by meromycolic acid (3R)-3-hydroxyacyl-[acyl-carrier protein] dehydratase HadB: TBSG_00651; meromycolic acid (3R)-3-hydroxyacyl-[acyl-carrier protein] dehydratase HadC: TBSG_00652; meromycolic acid (3R)-3-hydroxyacyl-[acyl-carrier protein] dehydratase HadD: TBSG_00516.
- Ultra-long-chain di-unsaturated trans-2-enoyl-[acyl-carrier protein] <=> Ultra-long-chain di-unsaturated acyl-[acyl-carrier protein]. Ultra-long-chain di-unsaturated acyl-[acyl-carrier protein] + NAD+ <=> Ultra-long-chain di-unsaturated trans-2-enoyl-[acyl-carrier protein] + NADH + H+ (R13273, EC 1.3.1.118). Catalysed by meromycolic acid enoyl-[acyl-carrier protein] reductase: TBSG_02508.
- Acetyl-CoA <=> Malonyl-CoA. ATP + Acetyl-CoA + HCO3- <=> ADP + Orthophosphate + Malonyl-CoA (R00742, EC 6.4.1.2). Catalysed by acetyl-CoA carboxylase biotin carboxyl carrier protein: TBSG_03289; acetyl-CoA/propionyl-CoA/long-chain acyl-CoA carboxylase, biotin carboxylase, biotin carboxyl carrier protein: TBSG_03356; acetyl-CoA/propionyl-CoA carboxylase carboxyl transferase subunit: TBSG_01743.
- Acetaldehyde <=> Acetate. Acetaldehyde + NAD+ + H2O <=> Acetate + NADH + H+ (R00710, EC 1.2.1.3). Catalysed by aldehyde dehydrogenase (NAD+): TBSG_00150, TBSG_00226, TBSG_00788.
- Acetate <=> Acetyl-CoA. ATP + Acetate + CoA <=> AMP + Diphosphate + Acetyl-CoA (R00235, EC 6.2.1.1). Catalysed by acetyl-CoA synthetase: TBSG_03733.
- Propanoyl-CoA + Acetyl-CoA <=> 2-Methylacetoacetyl-CoA. Propanoyl-CoA + Acetyl-CoA <=> CoA + 2-Methylacetoacetyl-CoA (R00927, EC 2.3.1.16). Catalysed by acetyl-CoA acyltransferase: TBSG_03612, TBSG_03622, TBSG_01193.
- cis-beta-D-Glucosyl-2-hydroxycinnamate <=> cis-2-Hydroxycinnamate. cis-beta-D-Glucosyl-2-hydroxycinnamate + H2O <=> cis-2-Hydroxycinnamate + D-Glucose (R04998, EC 3.2.1.21). Catalysed by beta-glucosidase: TBSG_00189.
- Acetaldehyde <=> Acetate. Acetaldehyde + NADP+ + H2O <=> Acetate + NADPH + H+ (R00711, EC 1.2.1.-). Catalysed by aldehyde dehydrogenase: TBSG_00465.
- Malonyl-CoA <=> Dodecanoyl-[acyl-carrier protein]. Malonyl-CoA + Acetyl-CoA <=> Dodecanoyl-[acyl-carrier protein] (R11671). Catalysed by 3-oxoacyl-[acyl-carrier protein] reductase: TBSG_00247, TBSG_02642; [acyl-carrier-protein] S-malonyltransferase: TBSG_00664, TBSG_01747.
- Pyruvate <=> Phosphoenolpyruvate. ATP + Pyruvate <=> ADP + Phosphoenolpyruvate (R00200, EC 2.7.1.40). Catalysed by pyruvate kinase: TBSG_02389.
- Pyruvate <=> Acetyl-CoA. Pyruvate + CoA + NAD+ <=> Acetyl-CoA + CO2 + NADH + H+ (R00209, EC 1.2.1.104). Catalysed by pyruvate dehydrogenase E1 component: TBSG_01749; dihydrolipoyl dehydrogenase: TBSG_00469; pyruvate dehydrogenase E2 component (dihydrolipoyllysine-residue acetyltransferase): TBSG_01777.
- Pyruvate <=> Acetyl-CoA. 2 Reduced ferredoxin + Acetyl-CoA + CO2 + 2 H+ <=> 2 Oxidized ferredoxin + Pyruvate + CoA (R01196, EC 1.2.7.11). Catalysed by 2-oxoglutarate/2-oxoacid ferredoxin oxidoreductase subunit alpha: TBSG_01528; 2-oxoglutarate/2-oxoacid ferredoxin oxidoreductase subunit beta: TBSG_01529.
- Oxaloacetate <=> Phosphoenolpyruvate. GTP + Oxaloacetate <=> GDP + Phosphoenolpyruvate + CO2 (R00431, EC 4.1.1.32). Catalysed by phosphoenolpyruvate carboxykinase (GTP): TBSG_00214.
- Oxaloacetate <=> Phosphoenolpyruvate. ITP + Oxaloacetate <=> IDP + Phosphoenolpyruvate + CO2 (R00726, EC 4.1.1.32). Catalysed by phosphoenolpyruvate carboxykinase (GTP): TBSG_00214.
- Sinapyl alcohol <=> Syringyl lignin (R03919, EC 1.11.1.21). Catalysed by catalase-peroxidase: TBSG_02094.
- Dopamine <=> 3,4-Dihydroxyphenylacetaldehyde. Dopamine + H2O + Oxygen <=> 3,4-Dihydroxyphenylacetaldehyde + Ammonia + Hydrogen peroxide (R04300, EC 1.4.3.4). Catalysed by monoamine oxidase: TBSG_03235.
- L-Tyrosine <=> 3-(4-Hydroxyphenyl)pyruvate. L-Tyrosine + 2-Oxoglutarate <=> 3-(4-Hydroxyphenyl)pyruvate + L-Glutamate (R00734, EC 2.6.1.9). Catalysed by histidinol-phosphate aminotransferase: TBSG_01760, TBSG_02406, TBSG_03842.
- Coniferyl alcohol <=> Guaiacyl lignin (R02596, EC 1.11.1.21). Catalysed by catalase-peroxidase: TBSG_02094.
- 4-Coumaryl alcohol <=> p-Hydroxyphenyl lignin (R04007, EC 1.11.1.21). Catalysed by catalase-peroxidase: TBSG_02094.
- Isopentenyl diphosphate + Geranyl diphosphate <=> 2-cis,6-trans-Farnesyl diphosphate. Geranyl diphosphate + Isopentenyl diphosphate <=> 2-cis,6-trans-Farnesyl diphosphate + Diphosphate (R08528, EC 2.5.1.68). Catalysed by short-chain Z-isoprenyl diphosphate synthase: TBSG_02917.
- 2-cis,6-trans-Farnesyl diphosphate <=> trans,octacis-Decaprenyl diphosphate. 2-cis,6-trans-Farnesyl diphosphate + 7 Isopentenyl diphosphate <=> trans,octacis-Decaprenyl diphosphate + 7 Diphosphate (R09244, EC 2.5.1.86). Catalysed by trans,polycis-decaprenyl diphosphate synthase: TBSG_01623.
- Dimethylallyl diphosphate <=> tRNA containing 6-isopentenyladenosine. Dimethylallyl diphosphate + tRNA adenine <=> Diphosphate + tRNA containing 6-isopentenyladenosine (R01122, EC 2.5.1.75). Catalysed by tRNA dimethylallyltransferase: TBSG_01259.
- Dimethylallyl diphosphate <=> 1-Hydroxy-2-methyl-2-butenyl 4-diphosphate. Dimethylallyl diphosphate + 2 Oxidized ferredoxin + H2O <=> 1-Hydroxy-2-methyl-2-butenyl 4-diphosphate + 2 Reduced ferredoxin + 2 H+ (R08210, EC 1.17.7.4). Catalysed by 4-hydroxy-3-methylbut-2-en-1-yl diphosphate reductase: TBSG_02889, TBSG_03454.
- 2,3-Dihydroxybenzoate <=> Enterochelin. 6 ATP + 3 2,3-Dihydroxybenzoate + 3 L-Serine <=> Enterochelin + 6 AMP + 6 Diphosphate (R07644, EC 6.3.2.14). Catalysed by enterobactin synthetase component D / holo-[acyl-carrier protein] synthase: TBSG_01189.
- Isochorismate <=> Salicylate. Isochorismate <=> Salicylate + Pyruvate (R06602, EC 4.2.99.21). Catalysed by salicylate synthetase: TBSG_01599.
- L-Valine <=> 3-Methyl-2-oxobutanoic acid. L-Valine + Pyruvate <=> 3-Methyl-2-oxobutanoic acid + L-Alanine (R01215, EC 2.6.1.66). Catalysed by alanine-synthesizing transaminase: TBSG_00344.
- 2-Oxoglutarate <=> Succinyl-CoA. 2 Reduced ferredoxin + Succinyl-CoA + CO2 + 2 H+ <=> 2 Oxidized ferredoxin + 2-Oxoglutarate + CoA (R01197, EC 1.2.7.11, 1.2.7.3). Catalysed by 2-oxoglutarate/2-oxoacid ferredoxin oxidoreductase subunit alpha: TBSG_01528; 2-oxoglutarate/2-oxoacid ferredoxin oxidoreductase subunit beta: TBSG_01529.
- 2-Oxoglutarate <=> Succinyl-CoA. 2-Oxoglutarate + CoA + NAD+ <=> Succinyl-CoA + CO2 + NADH + H+ (R08549, EC 1.2.1.105). Catalysed by dihydrolipoyl dehydrogenase: TBSG_00469; multifunctional 2-oxoglutarate metabolism enzyme: TBSG_02747.
- L-Glutamate <=> 2-Oxoglutarate. 2 L-Glutamate + NADP+ <=> L-Glutamine + 2-Oxoglutarate + NADPH + H+ (R00114, EC 1.4.1.13). Catalysed by glutamate synthase (NADPH) large chain: TBSG_03932; glutamate synthase (NADPH) small chain: TBSG_03931.
- L-Glutamate <=> L-Glutamyl 5-phosphate. ATP + L-Glutamate <=> ADP + L-Glutamyl 5-phosphate (R00239, EC 2.7.2.11). Catalysed by glutamate 5-kinase: TBSG_01543.
- L-Glutamate <=> N-Acetyl-L-glutamate. Acetyl-CoA + L-Glutamate <=> CoA + N-Acetyl-L-glutamate (R00259, EC 2.3.1.1). Catalysed by amino-acid N-acetyltransferase: TBSG_01238; glutamate N-acetyltransferase / amino-acid N-acetyltransferase: TBSG_02352; N-acetylglutamate synthase: TBSG_00432.
- N-Acetyl-L-glutamate <=> N-Acetyl-L-glutamate 5-phosphate. ATP + N-Acetyl-L-glutamate <=> ADP + N-Acetyl-L-glutamate 5-phosphate (R02649, EC 2.7.2.8). Catalysed by acetylglutamate kinase: TBSG_02351.
- Uroporphyrinogen I <=> Coproporphyrinogen I. Uroporphyrinogen I <=> Coproporphyrinogen I + 4 CO2 (R04972, EC 4.1.1.37). Catalysed by uroporphyrinogen decarboxylase: TBSG_01306.
- Coproporphyrinogen III <=> Coproporphyrin III. Coproporphyrinogen III + 3 Oxygen <=> Coproporphyrin III + 3 Hydrogen peroxide (R04178, EC 1.3.3.15). Catalysed by protoporphyrinogen/coproporphyrinogen III oxidase: TBSG_01307.
- Protoporphyrin <=> Magnesium protoporphyrin. ATP + Protoporphyrin + Magnesium cation + H2O <=> ADP + Orthophosphate + Magnesium protoporphyrin + 2 H+ (R03877, EC 6.6.1.1). Catalysed by magnesium chelatase subunit D: TBSG_01131; magnesium chelatase subunit I: TBSG_03051.
- Heme <=> Heme O. Heme + H2O + trans,trans-Farnesyl diphosphate <=> Heme O + Diphosphate (R07411, EC 2.5.1.141). Catalysed by heme o synthase: TBSG_02542.
- Heme O <=> Heme A. Heme O + H2O + 2 Acceptor <=> Heme A + 2 Reduced acceptor (R07412, EC 1.17.99.9). Catalysed by heme a synthase: TBSG_02537.
- 3-Phospho-D-glycerate <=> 3-Phospho-D-glyceroyl phosphate. ATP + 3-Phospho-D-glycerate <=> ADP + 3-Phospho-D-glyceroyl phosphate (R01512, EC 2.7.2.3). Catalysed by phosphoglycerate kinase: TBSG_02556.
- 3-Phospho-D-glycerate <=> 3-Phosphonooxypyruvate. 3-Phospho-D-glycerate + NAD+ <=> 3-Phosphonooxypyruvate + NADH + H+ (R01513, EC 1.1.1.95). Catalysed by D-3-phosphoglycerate dehydrogenase / 2-oxoglutarate reductase: TBSG_00746, TBSG_00980.
- L-Serine <=> Pyruvate. L-Serine <=> Pyruvate + Ammonia (R00220, EC 4.3.1.17, 4.3.1.19). Catalysed by L-serine dehydratase: TBSG_00069; threonine dehydratase: TBSG_02431.
- L-Serine <=> O-Phospho-L-serine. O-Phospho-L-serine + H2O <=> L-Serine + Orthophosphate (R00582, EC 3.1.3.3). Catalysed by phosphoserine phosphatase: TBSG_00932.
- O-Phospho-L-serine <=> 3-Phosphonooxypyruvate. O-Phospho-L-serine + 2-Oxoglutarate <=> 3-Phosphonooxypyruvate + L-Glutamate (R04173, EC 2.6.1.52). Catalysed by phosphoserine aminotransferase: TBSG_03126.
- L-Serine <=> L-Cysteine. L-Serine + Hydrogen sulfide <=> L-Cysteine + H2O (R00891, EC 4.2.1.22). Catalysed by cystathionine beta-synthase: TBSG_02926.
- L-Serine <=> L-Cystathionine. L-Serine + L-Homocysteine <=> L-Cystathionine + H2O (R01290, EC 4.2.1.22). Catalysed by cystathionine beta-synthase: TBSG_02926.
- L-Cystathionine <=> L-Homocysteine. L-Cystathionine + H2O <=> L-Homocysteine + Ammonia + Pyruvate (R01286, EC 4.4.1.13). Catalysed by cysteine-S-conjugate beta-lyase: TBSG_00075, TBSG_01699.
- L-Homocysteine <=> L-Methionine. 5-Methyltetrahydrofolate + L-Homocysteine <=> Tetrahydrofolate + L-Methionine (R00946, EC 2.1.1.13). Catalysed by 5-methyltetrahydrofolate--homocysteine methyltransferase: TBSG_01869.
- 2-(2'-Methylthio)ethylmalic acid <=> 3-(2'-Methylthio)ethylmalic acid (R08620, EC 4.2.1.170). Catalysed by 3-isopropylmalate/(R)-2-methylmalate dehydratase large subunit: TBSG_00988.
- 2-Oxo-5-methylthiopentanoic acid <=> Homomethionine. 2-Oxo-5-methylthiopentanoic acid + L-Amino acid <=> Homomethionine + 2-Oxo acid (R08622, EC 2.6.1.-). Catalysed by branched-chain amino acid aminotransferase: TBSG_01782.
- L-Homocysteine <=> L-Methionine. 5-Methyltetrahydropteroyltri-L-glutamate + L-Homocysteine <=> Tetrahydropteroyltri-L-glutamate + L-Methionine (R04405, EC 2.1.1.14). Catalysed by 5-methyltetrahydropteroyltriglutamate--homocysteine methyltransferase: TBSG_02865.
- L-Homocysteine <=> L-Methionine. S-Methyl-L-methionine + L-Homocysteine <=> 2 L-Methionine (R11063, EC 2.1.1.10). Catalysed by homocysteine S-methyltransferase: TBSG_01525.
- D-Glycerate <=> 2-Phospho-D-glycerate. D-Glycerate + ATP <=> 2-Phospho-D-glycerate + ADP (R08572, EC 2.7.1.165). Catalysed by glycerate 2-kinase: TBSG_01787.
- 2-Phospho-D-glycerate <=> Phosphoenolpyruvate. 2-Phospho-D-glycerate <=> Phosphoenolpyruvate + H2O (R00658, EC 4.2.1.11). Catalysed by enolase 1/2/3: TBSG_02984.
- 2-Phospho-D-glycerate <=> 3-Phospho-D-glycerate (R01518, EC 5.4.2.11). Catalysed by 2,3-bisphosphoglycerate-dependent phosphoglycerate mutase: TBSG_00497.
- Ammonia <=> L-Glutamine. L-Glutamine + H2O <=> L-Glutamate + Ammonia (R00256, EC 3.5.1.2, 6.3.5.5). Catalysed by carbamoyl-phosphate synthase large subunit: TBSG_02609; carbamoyl-phosphate synthase small subunit: TBSG_02610; phosphoribosylformylglycinamidine synthase subunit PurQ / glutaminase: TBSG_00809.
- L-Proline <=> (S)-1-Pyrroline-5-carboxylate. L-Proline + NAD+ <=> (S)-1-Pyrroline-5-carboxylate + NADH + H+ (R01248, EC 1.5.1.2). Catalysed by pyrroline-5-carboxylate reductase: TBSG_00510.
- L-Proline <=> (S)-1-Pyrroline-5-carboxylate. L-Proline + NADP+ <=> (S)-1-Pyrroline-5-carboxylate + NADPH + H+ (R01251, EC 1.5.1.2). Catalysed by pyrroline-5-carboxylate reductase: TBSG_00510.
- L-Proline <=> (S)-1-Pyrroline-5-carboxylate. L-Proline + Quinone <=> (S)-1-Pyrroline-5-carboxylate + Hydroquinone (R01253, EC 1.5.5.2). Catalysed by proline dehydrogenase: TBSG_02808.
- ATP + Glycerol <=> ADP + sn-Glycerol 3-phosphate (R00847, EC 2.7.1.30). Catalysed by glycerol kinase: TBSG_03762.
- Links sn-Glycerol 3-phosphate and Glycerol. sn-Glycerol 3-phosphate + H2O <=> Glycerol + Orthophosphate (R00841, EC 3.1.3.21). Catalysed by glycerol-1-phosphatase: TBSG_02315.
- Links 1-Acylglycerol and Glycerol. 1-Acylglycerol + H2O <=> Glycerol + Fatty acid (R01351, EC 3.1.1.23). Catalysed by acylglycerol lipase: TBSG_00186.
- Links D-Glyceraldehyde and D-Glycerate. D-Glyceraldehyde + NAD+ + H2O <=> D-Glycerate + NADH + H+ (R01752, EC 1.2.1.3). Catalysed by aldehyde dehydrogenase (NAD+): TBSG_00150, TBSG_00226, TBSG_00788.
- Links Triacylglycerol and 1,2-Diacyl-sn-glycerol. Triacylglycerol + H2O <=> 1,2-Diacyl-sn-glycerol + Fatty acid (R02250, EC 3.1.1.3). Catalysed by triacylglycerol lipase: TBSG_00876.
- Phosphatidate <=> CDP-diacylglycerol. CDP-diacylglycerol + H2O <=> CMP + Phosphatidate (R01797, EC 3.6.1.26). Catalysed by CDP-diacylglycerol pyrophosphatase: TBSG_01704.
- CDP-diacylglycerol <=> Phosphatidylserine. CDP-diacylglycerol + L-Serine <=> CMP + Phosphatidylserine (R01800, EC 2.7.8.8). Catalysed by CDP-diacylglycerol---serine O-phosphatidyltransferase: TBSG_00440.
- Phosphatidylserine <=> Phosphatidylethanolamine. Phosphatidylserine <=> Phosphatidylethanolamine + CO2 (R02055, EC 4.1.1.65). Catalysed by phosphatidylserine decarboxylase: TBSG_00441.
- Phosphatidate <=> CDP-diacylglycerol. CTP + Phosphatidate <=> Diphosphate + CDP-diacylglycerol (R01799, EC 2.7.7.41). Catalysed by phosphatidate cytidylyltransferase: TBSG_01099.
- Phosphatidate <=> 1-Acyl-sn-glycerol 3-phosphate. Phosphatidate + CoA <=> 1-Acyl-sn-glycerol 3-phosphate + Acyl-CoA (R02241, EC 2.3.1.51). Catalysed by 1-acyl-sn-glycerol-3-phosphate acyltransferase: TBSG_01811.
- Phosphatidylcholine <=> 1,2-Diacyl-sn-glycerol. Phosphatidylcholine + H2O <=> 1,2-Diacyl-sn-glycerol + Choline phosphate (R01312, EC 3.1.4.3). Catalysed by phospholipase C: TBSG_01636, TBSG_01637, TBSG_01638.
- 1,2-Diacyl-sn-glycerol <=> Phosphatidate. ATP + 1,2-Diacyl-sn-glycerol <=> ADP + Phosphatidate (R02240, EC 2.7.1.107). Catalysed by diacylglycerol kinase (ATP): TBSG_01738.
- Links Triacylglycerol and 1,2-Diacyl-sn-glycerol. Triacylglycerol + CoA <=> 1,2-Diacyl-sn-glycerol + Acyl-CoA (R02251, EC 2.3.1.20). Catalysed by wax synthase / diacylglycerol O-acyltransferase: TBSG_00224, TBSG_00885, TBSG_00886, TBSG_01500, TBSG_01708, TBSG_02248, TBSG_02567, TBSG_03113, TBSG_03195, TBSG_03305, TBSG_03445, TBSG_03548, TBSG_03802, TBSG_03808; diacylglycerol O-acyltransferase / trehalose O-mycolyltransferase / mycolyltransferase Ag85: TBSG_00131, TBSG_02119, TBSG_03874.
- Phosphatidylethanolamine <=> 1,2-Diacyl-sn-glycerol. Phosphatidylethanolamine + H2O <=> 1,2-Diacyl-sn-glycerol + Ethanolamine phosphate (R02052, EC 3.1.4.3). Catalysed by phospholipase C: TBSG_01636, TBSG_01637, TBSG_01638.
- ADP <=> ATP. ATP + NDP <=> ADP + Nucleoside triphosphate (R00331, EC 2.7.4.6). Catalysed by nucleoside-diphosphate kinase: TBSG_01537.
- L-Ornithine <=> L-Glutamate 5-semialdehyde. L-Ornithine + 2-Oxoglutarate <=> L-Glutamate 5-semialdehyde + L-Glutamate (R00667, EC 2.6.1.13). Catalysed by ornithine--oxo-acid transaminase: TBSG_01667.
- L-Glutamate 5-semialdehyde <=> L-Glutamyl 5-phosphate. L-Glutamate 5-semialdehyde + Orthophosphate + NADP+ <=> L-Glutamyl 5-phosphate + NADPH + H+ (R03313, EC 1.2.1.41). Catalysed by glutamate-5-semialdehyde dehydrogenase: TBSG_01557.
- N-Acetyl-L-glutamate 5-semialdehyde <=> N-Acetyl-L-glutamate 5-phosphate. N-Acetyl-L-glutamate 5-semialdehyde + Orthophosphate + NADP+ <=> N-Acetyl-L-glutamate 5-phosphate + NADPH + H+ (R03443, EC 1.2.1.38). Catalysed by N-acetyl-gamma-glutamyl-phosphate reductase: TBSG_02353.
- S-Adenosylmethioninamine + Putrescine <=> Spermidine. S-Adenosylmethioninamine + Putrescine <=> 5'-Methylthioadenosine + Spermidine (R01920, EC 2.5.1.16). Catalysed by spermidine synthase: TBSG_01381.
- sn-Glycerol 3-phosphate <=> Glycerone phosphate. sn-Glycerol 3-phosphate + NAD+ <=> Glycerone phosphate + NADH + H+ (R00842, EC 1.1.1.94). Catalysed by glycerol-3-phosphate dehydrogenase (NAD(P)+): TBSG_00575, TBSG_00994.

This pathway is Biosynthesis of secondary metabolites - Mycobacterium tuberculosis KZN 4207.
KEGG pathway mtk01110
